# Cardiolipin Biosynthesis CL(18:2(9Z,12Z)/20:0/20:3(5Z,8Z,11Z)/20:3(8Z,11Z,14Z)) (SMP0085368, PW086386)

Organism: Caenorhabditis elegans
Category: Metabolite Pathway / Metabolic

## Summary
Cardiolipin (CL) is an important component of the inner mitochondrial membrane where it constitutes about 20% of the total lipid composition. It is essential for the optimal function of numerous enzymes that are involved in mitochondrial energy metabolism (Wikipedia). Cardiolipin biosynthesis occurs mainly in the mitochondria, but there also exists an alternative synthesis route for CDP-diacylglycerol that takes place in the endoplasmic reticulum. This second route may supplement this pathway. All membrane-localized enzymes are coloured dark green in the image. First, dihydroxyacetone phosphate (or glycerone phosphate) from glycolysis is used by the cytosolic enzyme glycerol-3-phosphate dehydrogenase [NAD(+)] to synthesize sn-glycerol 3-phosphate. Second, the mitochondrial outer membrane enzyme glycerol-3-phosphate acyltransferase esterifies an acyl-group to the sn-1 position of sn-glycerol 3-phosphate to form 1-acyl-sn-glycerol 3-phosphate (lysophosphatidic acid or LPA). Third, the enzyme 1-acyl-sn-glycerol-3-phosphate acyltransferase converts LPA into phosphatidic acid (PA or 1,2-diacyl-sn-glycerol 3-phosphate) by esterifying an acyl-group to the sn-2 position of the glycerol backbone. PA is then transferred to the inner mitochondrial membrane to continue cardiolipin synthesis. Fourth, magnesium-dependent phosphatidate cytidylyltransferase catalyzes the conversion of PA into CDP-diacylglycerol. Fifth, CDP-diacylglycerol--glycerol-3-phosphate 3-phosphatidyltransferase synthesizes phosphatidylglycerophosphate (PGP). Sixth, phosphatidylglycerophosphatase and protein-tyrosine phosphatase dephosphorylates PGP to form phosphatidylglycerol (PG). Last, cardiolipin synthase catalyzes the synthesis of cardiolipin by transferring a phosphatidyl group from a second CDP-diacylglycerol to PG.

## Proteins
Probable glycerol-3-phosphate dehydrogenase 2 (gpdh-2, P34517); Probable cardiolipin synthase (CMP-forming) (crls-1, O01916); Uncharacterized protein (F13D11.3, Q19388); CDP-diacylglycerol--glycerol-3-phosphate 3-phosphatidyltransferase (pgs-1, Q9BL79); Phosphatidate cytidylyltransferase (cdgs-1, P53439); Putative 1-acyl-sn-glycerol-3-phosphate acyltransferase acl-1 (acl-1, Q93841); Probable glycerol-3-phosphate acyltransferase, mitochondrial (acl-6, Q22949)

## Metabolites
CDP-DG(18:2(9Z,12Z)/20:0); CDP-DG(20:3(5Z,8Z,11Z)/20:3(8Z,11Z,14Z)); CL(18:2(9Z,12Z)/20:0/20:3(5Z,8Z,11Z)/20:3(8Z,11Z,14Z)); Coenzyme A; Cytidine monophosphate; Cytidine triphosphate; Dihydroxyacetone phosphate; Eicosanoyl-CoA; Glycerol 3-phosphate; Hydrogen Ion; LPA(18:2(9Z,12Z)/0:0); Linoleoyl-CoA; NAD; NADH; PA(18:2(9Z,12Z)/20:0); PG(18:2(9Z,12Z)/20:0); PGP(18:2(9Z,12Z)/20:0); Phosphate; Pyrophosphate; Water

## Reactions and transport
1. NADH + Dihydroxyacetone phosphate + Hydrogen Ion => NAD + Glycerol 3-phosphate; catalyst: Glycerol-3-phosphate dehydrogenase [NAD(+)], cytoplasmic (gpdh-2)
2. Linoleoyl-CoA + Glycerol 3-phosphate => Coenzyme A + LPA(18:2(9Z,12Z)/0:0); catalyst: Probable glycerol-3-phosphate acyltransferase, mitochondrial (acl-6)
3. Eicosanoyl-CoA + LPA(18:2(9Z,12Z)/0:0) => Coenzyme A + PA(18:2(9Z,12Z)/20:0); catalyst: Putative 1-acyl-sn-glycerol-3-phosphate acyltransferase acl-1 (acl-1)
4. Transport: PA(18:2(9Z,12Z)/20:0) [Mitochondrial Outer Membrane] => PA(18:2(9Z,12Z)/20:0) [Mitochondrial Inner Membrane]
5. PA(18:2(9Z,12Z)/20:0) + Cytidine triphosphate => CDP-DG(18:2(9Z,12Z)/20:0) + Pyrophosphate; catalyst: Phosphatidate cytidylyltransferase (cdgs-1); EC 2.7.7.41
6. CDP-DG(18:2(9Z,12Z)/20:0) + Glycerol 3-phosphate => PGP(18:2(9Z,12Z)/20:0) + Cytidine monophosphate; catalyst: CDP-diacylglycerol--glycerol-3-phosphate 3-phosphatidyltransferase (pgs-1); EC 2.7.8.5
7. PGP(18:2(9Z,12Z)/20:0) + Water => PG(18:2(9Z,12Z)/20:0) + Phosphate; catalyst: Uncharacterized protein (F13D11.3)
8. CDP-DG(20:3(5Z,8Z,11Z)/20:3(8Z,11Z,14Z)) + PG(18:2(9Z,12Z)/20:0) => Cytidine monophosphate + CL(18:2(9Z,12Z)/20:0/20:3(5Z,8Z,11Z)/20:3(8Z,11Z,14Z)); catalyst: Probable cardiolipin synthase (CMP-forming) (crls-1)

## Linked pathways
Glycolysis via Dihydroxyacetone phosphate

## References
PMID 22409430, PMID 28978773, PMID 26121959, PMID 7906398, PMID 9851916, PMID 24449268